Cardiolipin Biosynthesis CL(14:0/a-15:0/i-15:0/22:0) (SMP0221739)

Organism: Homo sapiens
Category: Metabolite Pathway / Metabolic

Reactions among these elements
1. Dihydroxyacetone phosphate + NADH => Glycerol 3-phosphate + NAD; catalysed by Glycerol-3-phosphate dehydrogenase [NAD(+)], cytoplasmic (GPD1)
2. CDP-DG(14:0/18:1(9Z)) + Glycerol 3-phosphate => PGP(14:0/18:1(9Z)) + Cytidine monophosphate; catalysed by CDP-diacylglycerol--glycerol-3-phosphate 3-phosphatidyltransferase, mitochondrial
3. Tetradecanoyl-CoA  + Glycerol 3-phosphate => Coenzyme A + LysoPA(14:0/0:0); catalysed by Glycerol-3-phosphate acyltransferase (GPAM), glycerol-3-phosphate acyltransferase
4. LysoPA(14:0/0:0) + Oleoyl-CoA => Coenzyme A + PA(14:0/18:1(9Z)); catalysed by 1-Acyl-sn-glycerol-3-phosphate acyltransferase epsilon

Proteins
Glycerol-3-phosphate dehydrogenase [NAD(+)], cytoplasmic (GPD1, P21695); 1-Acyl-sn-glycerol-3-phosphate acyltransferase epsilon (AGPAT5, Q9NUQ2); Phosphatidate cytidylyltransferase 2 (CDS2, O95674); CDP-diacylglycerol--glycerol-3-phosphate 3-phosphatidyltransferase, mitochondrial (PGS1, Q32NB8); Phosphatidylglycerophosphatase and protein-tyrosine phosphatase 1 (PTPMT1, Q8WUK0); Cardiolipin synthase (CRLS1, Q9UJA2); Glycerol-3-phosphate acyltransferase

Genes in the diagram
GPAM

Metabolites
CDP-DG(14:0/18:1(9Z)); Coenzyme A; Cytidine monophosphate; Cytidine triphosphate; Dihydroxyacetone phosphate; Glycerol 3-phosphate; Hydrogen Ion; LysoPA(14:0/0:0); NAD; NADH; Oleoyl-CoA; PA(14:0/18:1(9Z)); PG(16:0/16:0); PGP(14:0/18:1(9Z)); Phosphate; Pyrophosphate; Tetradecanoyl-CoA ; Water

Summary
Cardiolipin (CL) is an important component of the inner mitochondrial membrane where it constitutes about 20% of the total lipid composition. It is essential for the optimal function of numerous enzymes that are involved in mitochondrial energy metabolism (Wikipedia). Cardiolipin biosynthesis occurs mainly in the mitochondria, but there also exists an alternative synthesis route for CDP-diacylglycerol that takes place in the endoplasmic reticulum. This second route may supplement this pathway. All membrane-localized enzymes are coloured dark green in the image. First, dihydroxyacetone phosphate (or glycerone phosphate) from glycolysis is used by the cytosolic enzyme glycerol-3-phosphate dehydrogenase [NAD(+)] to synthesize sn-glycerol 3-phosphate. Second, the mitochondrial outer membrane enzyme glycerol-3-phosphate acyltransferase esterifies an acyl-group to the sn-1 position of sn-glycerol 3-phosphate to form 1-acyl-sn-glycerol 3-phosphate (lysophosphatidic acid or LPA). Third, the enzyme 1-acyl-sn-glycerol-3-phosphate acyltransferase converts LPA into phosphatidic acid (PA or 1,2-diacyl-sn-glycerol 3-phosphate) by esterifying an acyl-group to the sn-2 position of the glycerol backbone. PA is then transferred to the inner mitochondrial membrane to continue cardiolipin synthesis. Fourth, magnesium-dependent phosphatidate cytidylyltransferase catalyzes the conversion of PA into CDP-diacylglycerol. Fifth, CDP-diacylglycerol--glycerol-3-phosphate 3-phosphatidyltransferase synthesizes phosphatidylglycerophosphate (PGP). Sixth, phosphatidylglycerophosphatase and protein-tyrosine phosphatase dephosphorylates PGP to form phosphatidylglycerol (PG). Last, cardiolipin synthase catalyzes the synthesis of cardiolipin by transferring a phosphatidyl group from a second CDP-diacylglycerol to PG. It requires a divalent metal cation cofactor.

References
PMID 16678169, PMID 21173190, PMID 22409430, PMID 18238778, PMID 16460752, PMID 24549054, PMID 7772607, PMID 14702039, PMID 17974005